# Cardiolipin Biosynthesis CL(a-15:0/i-15:0/i-24:0/25:0) (PW535952)

Organism: Mus musculus
Category: Metabolic
Propagated by homology from PW412289

## Description
Cardiolipin (CL) is an important component of the inner mitochondrial membrane where it constitutes about 20% of the total lipid composition. It is essential for the optimal function of numerous enzymes that are involved in mitochondrial energy metabolism (Wikipedia). Cardiolipin biosynthesis occurs mainly in the mitochondria, but there also exists an alternative synthesis route for CDP-diacylglycerol that takes place in the endoplasmic reticulum. This second route may supplement this pathway. All membrane-localized enzymes are coloured dark green in the image. First, dihydroxyacetone phosphate (or glycerone phosphate) from glycolysis is used by the cytosolic enzyme glycerol-3-phosphate dehydrogenase [NAD(+)] to synthesize sn-glycerol 3-phosphate. Second, the mitochondrial outer membrane enzyme glycerol-3-phosphate acyltransferase esterifies an acyl-group to the sn-1 position of sn-glycerol 3-phosphate to form 1-acyl-sn-glycerol 3-phosphate (lysophosphatidic acid or LPA). Third, the enzyme 1-acyl-sn-glycerol-3-phosphate acyltransferase converts LPA into phosphatidic acid (PA or 1,2-diacyl-sn-glycerol 3-phosphate) by esterifying an acyl-group to the sn-2 position of the glycerol backbone. PA is then transferred to the inner mitochondrial membrane to continue cardiolipin synthesis. Fourth, magnesium-dependent phosphatidate cytidylyltransferase catalyzes the conversion of PA into CDP-diacylglycerol. Fifth, CDP-diacylglycerol--glycerol-3-phosphate 3-phosphatidyltransferase synthesizes phosphatidylglycerophosphate (PGP). Sixth, phosphatidylglycerophosphatase and protein-tyrosine phosphatase dephosphorylates PGP to form phosphatidylglycerol (PG). Last, cardiolipin synthase catalyzes the synthesis of cardiolipin by transferring a phosphatidyl group from a second CDP-diacylglycerol to PG. It requires a divalent metal cation cofactor.

## Proteins
Glycerol-3-phosphate dehydrogenase [NAD(+)], cytoplasmic (Gpd1, P13707); Glycerol-3-phosphate dehydrogenase [NAD(+)], cytoplasmic (Gpd1, Q5DTS5); 1-Acyl-sn-glycerol-3-phosphate acyltransferase epsilon (Agpat5, Q9D1E8); 1-acyl-sn-glycerol-3-phosphate acyltransferase epsilon (Agpat5, Q8CGN6); Phosphatidate cytidylyltransferase 2 (Cds2, Q99L43); Phosphatidate cytidylyltransferase 2 (Cds2, Q6NSU1); CDP-diacylglycerol--glycerol-3-phosphate 3-phosphatidyltransferase, mitochondrial (Pgs1, Q8BHF7); CDP-diacylglycerol--glycerol-3-phosphate 3-phosphatidyltransferase, mitochondrial (Pgs1, Q8R4R7); Phosphatidylglycerophosphatase and protein-tyrosine phosphatase 1 (Ptpmt1, Q66GT5); Phosphatidylglycerophosphatase and protein-tyrosine phosphatase 1 (Ptpmt1, Q9D622); Glycerol-3-phosphate acyltransferase; Cardiolipin synthase

## Genes in the diagram
Gpam, Crls1

## Metabolites
Anteisopentadecanoyl-CoA; CDP-DG(a-15:0/i-15:0); Coenzyme A; Cytidine monophosphate; Cytidine triphosphate; Dihydroxyacetone phosphate; Glycerol 3-phosphate; Hydrogen Ion; Isopentadecanoyl-CoA; NAD; NADH; PG(16:0/16:0); Phosphate; Pyrophosphate; Water

## Reactions among these elements
1. Dihydroxyacetone phosphate + NADH => Glycerol 3-phosphate + NAD; enzyme: Glycerol-3-phosphate dehydrogenase [NAD(+)], cytoplasmic (Gpd1)